Threonine and Lysine Metabolism in an organism or community that the file does not name
Subsystem of iCTH665 (maranasgroup/iCTH669), a genome-scale metabolic model of an organism or community that the file does not name. It holds 8 reactions and 11 genes.
The model file names no subsystems; reactions are grouped by the subsystem or pathway that their identifiers have in BiGG, VMH, KEGG or MetaCyc, so a group may be only a fragment of its pathway.

reaction | equation | compartment | EC | gene rule | PMID
Aspartate kinase | L Aspartate c + ATP_c → 4 Phospho L aspartate c + ADP_c | cytosol | 2.7.2.4 | GenBank_aspartate_kinase_Clo1313_0873 | -
Aspartate-semialdehyde dehydrogenase | L Aspartate4 semialdehyde c + NADP_c + Phosphate_c ⇌ 4 Phospho L aspartate c + H plus c + NADPH_c | cytosol | 1.2.1.11 | GenBank_aspartate__semialdehyde_dehydrogenase_Clo1313_1255 | -
Diaminopimelate decarboxylase | meso 2 6 Diaminopimelate c + H plus c → CO2_c + L Lysine c | cytosol | 4.1.1.20 | GenBank_diaminopimelate_decarboxylase_Clo1313_1540 | -
Lysine decarboxylase | H plus c + L Lysine c → Cadaverine_c + CO2_c | cytosol | 4.1.1.18 | GenBank_Orn/Lys/Arg_decarboxylase_major_region_Clo1313_2592 or GenBank_Orn/Lys/Arg_decarboxylase_major_region_Clo1313_2766 | -
Diaminopimelate epimerase | LL 2 6 Diaminopimelate c ⇌ meso 2 6 Diaminopimelate c | cytosol | 5.1.1.7 | GenBank_diaminopimelate_epimerase_Clo1313_0651 | -
Succinyldiaminopimelate transaminase | 2 Oxoglutarate c + N Succinyl L 2 6 diaminopimelate c ⇌ L Glutamate c + N Succinyl L 2 amino 6 oxopimelate c | cytosol | 2.6.1.17 | GenBank_acetylornithine_and_succinylornithine_aminotransferase_Clo1313_2558 | -
Homoserine kinase | ATP_c + L Homoserine c → ADP_c + H plus c + O Phospho L homoserine c | cytosol | 2.7.1.39 | GenBank_proposed_homoserine_kinase_Clo1313_0966 or GenBank_phosphoglycerate_mutase,_2,3__bisphosphoglycerate__independent_Clo1313_2092 or GenBank_metalloenzyme_domain_protein_Clo1313_2745 | -
Threonine synthase | H2O_c + O Phospho L homoserine c → Phosphate_c + L Threonine c | cytosol | 4.2.3.1 | GenBank_threonine_synthase_Clo1313_0867 | -

Genes: GenBank_diaminopimelate_decarboxylase_Clo1313_1540, GenBank_Orn/Lys/Arg_decarboxylase_major_region_Clo1313_2592, GenBank_Orn/Lys/Arg_decarboxylase_major_region_Clo1313_2766, GenBank_aspartate_kinase_Clo1313_0873, GenBank_threonine_synthase_Clo1313_0867, GenBank_aspartate__semialdehyde_dehydrogenase_Clo1313_1255, GenBank_diaminopimelate_epimerase_Clo1313_0651, GenBank_acetylornithine_and_succinylornithine_aminotransferase_Clo1313_2558, GenBank_proposed_homoserine_kinase_Clo1313_0966, GenBank_phosphoglycerate_mutase,_2,3__bisphosphoglycerate__independent_Clo1313_2092, GenBank_metalloenzyme_domain_protein_Clo1313_2745